One subsystem of EMBL GEMs Campylobacter concisus ATCC 33237, a genome-scale metabolic model of Campylobacter concisus ATCC 33237: 3 reactions and 3 genes.
The model file names no subsystems; reactions are grouped by the subsystem or pathway that their identifiers have in BiGG, VMH, KEGG or MetaCyc, so a group may be only a fragment of its pathway.

- Agmatine + H2O → H+ + Ammonium + N-Carbamoylputrescine in the cytosol. Agmatine deaminase (EC 3.5.3.12), encoded by CCON33237_RS05935 [WP_054196810_1].
- 2 H+ + 2 H2O + N-Carbamoylputrescine → Bicarbonate + Ammonium + Putrescine in the cytosol. N-carbamoylputrescine amidohydrolase, encoded by CCON33237_RS05925 [WP_054196809_1].
- Menaquinol 8 [cytosol] + 2 Nitric oxide [periplasm] → Menaquinone 8 [cytosol] + H2O [periplasm] + Nitrous oxide [periplasm]. Nitric Oxide reductase (cytochrome b) periplasmic, encoded by CCON33237_RS03150 [WP_021090748_1].

Subsystem: Nitrogen metabolism